Pathway: Nucleotide metabolism - Campylobacter jejuni subsp. jejuni 00-2426
KEGG pathway cjej01232
Organism: Campylobacter jejuni subsp. jejuni 00-2426 (Prokaryotes > Bacteria > Campylobacterota > Campylobacter)
Derived from the reference map by orthology, which does not show that the pathway is active here.
Class: Pathway map

## Deoxyribonucleotide biosynthesis, ADP/GDP/CDP/UDP => dATP/dGTP/dCTP/dUTP (module M00053, complete in this genome)
1. ADP => dADP. dADP + Thioredoxin disulfide + H2O <=> Thioredoxin + ADP (R02017, EC 1.17.4.1). Catalysed by ribonucleoside-diphosphate reductase alpha chain: N564_00023; ribonucleoside-diphosphate reductase beta chain: N564_00216.
2. dADP <=> dATP. ATP + dADP <=> ADP + dATP (R01137, EC 2.7.4.6). Catalysed by nucleoside-diphosphate kinase: N564_00316.
3. New starting compound: GDP => dGDP. dGDP + Thioredoxin disulfide + H2O <=> GDP + Thioredoxin (R02019, EC 1.17.4.1). Catalysed by ribonucleoside-diphosphate reductase alpha chain: N564_00023; ribonucleoside-diphosphate reductase beta chain: N564_00216.
4. dGDP <=> dGTP. ATP + dGDP <=> ADP + dGTP (R01857, EC 2.7.4.6). Catalysed by nucleoside-diphosphate kinase: N564_00316.
5. New starting compound: CDP => dCDP. dCDP + Thioredoxin disulfide + H2O <=> Thioredoxin + CDP (R02024, EC 1.17.4.1). Catalysed by ribonucleoside-diphosphate reductase alpha chain: N564_00023; ribonucleoside-diphosphate reductase beta chain: N564_00216.
6. dCDP <=> dCTP. ATP + dCDP <=> ADP + dCTP (R02326, EC 2.7.4.6). Catalysed by nucleoside-diphosphate kinase: N564_00316.
7. New starting compound: UDP <=> dUDP. dUDP + Thioredoxin disulfide + H2O <=> Thioredoxin + UDP (R02018, EC 1.17.4.1). Catalysed by ribonucleoside-diphosphate reductase alpha chain: N564_00023; ribonucleoside-diphosphate reductase beta chain: N564_00216.
8. dUDP <=> dUTP. ATP + dUDP <=> ADP + dUTP (R02331, EC 2.7.4.6). Catalysed by nucleoside-diphosphate kinase: N564_00316.

## Guanine ribonucleotide biosynthesis, IMP => GDP,GTP (module M00050, complete in this genome)
1. IMP => Xanthosine 5'-phosphate. IMP + NAD+ + H2O <=> Xanthosine 5'-phosphate + NADH + H+ (R01130, EC 1.1.1.205). Catalysed by IMP dehydrogenase: N564_01026.
2. Xanthosine 5'-phosphate => GMP. ATP + Xanthosine 5'-phosphate + Ammonia <=> AMP + Diphosphate + GMP (R01230, EC 6.3.5.2). Catalysed by GMP synthase (glutamine-hydrolysing): guaA (N564_01211). Alternatively: ATP + Xanthosine 5'-phosphate + L-Glutamine + H2O <=> AMP + Diphosphate + GMP + L-Glutamate (R01231, EC 6.3.5.2). Catalysed by GMP synthase (glutamine-hydrolysing): guaA.
3. GMP <=> GDP. ATP + GMP <=> ADP + GDP (R00332, EC 2.7.4.8). Catalysed by guanylate kinase: N564_01139.
4. GDP <=> GTP. ATP + GDP <=> ADP + GTP (R00330, EC 2.7.4.6). Catalysed by nucleoside-diphosphate kinase: N564_00316.

## Pyrimidine ribonucleotide biosynthesis, UMP => UDP/UTP,CDP/CTP (module M00052, complete in this genome)
1. UMP <=> UDP. ATP + UMP <=> ADP + UDP (R00158, EC 2.7.4.22). Catalysed by uridylate kinase: N564_01238.
2. UDP <=> UTP. ATP + UDP <=> ADP + UTP (R00156, EC 2.7.4.6). Catalysed by nucleoside-diphosphate kinase: N564_00316.
3. UTP => CTP. ATP + UTP + Ammonia <=> ADP + Orthophosphate + CTP (R00571, EC 6.3.4.2). Catalysed by CTP synthase: N564_00026. Alternatively: ATP + UTP + L-Glutamine + H2O <=> ADP + Orthophosphate + CTP + L-Glutamate (R00573, EC 6.3.4.2). Catalysed by CTP synthase: N564_00026.
4. CTP <=> CDP. ATP + CDP <=> ADP + CTP (R00570, EC 2.7.4.6). Catalysed by nucleoside-diphosphate kinase: N564_00316.

## Adenine ribonucleotide biosynthesis, IMP => ADP,ATP (module M00049, complete in this genome)
1. IMP => N6-(1,2-Dicarboxyethyl)-AMP. GTP + IMP + L-Aspartate <=> GDP + Orthophosphate + N6-(1,2-Dicarboxyethyl)-AMP (R01135, EC 6.3.4.4). Catalysed by adenylosuccinate synthase: N564_01491.
2. N6-(1,2-Dicarboxyethyl)-AMP => AMP. N6-(1,2-Dicarboxyethyl)-AMP <=> Fumarate + AMP (R01083, EC 4.3.2.2). Catalysed by adenylosuccinate lyase: N564_00022.
3. AMP <=> ADP. ATP + AMP <=> 2 ADP (R00127, EC 2.7.4.3). Catalysed by adenylate kinase: N564_00626.
4. ADP <=> ATP. ATP + NDP <=> ADP + Nucleoside triphosphate (R00331, EC 2.7.4.6). Catalysed by nucleoside-diphosphate kinase: N564_00316.

## Pyrimidine deoxyribonucleotide biosynthesis, UDP => dTTP (module M00938, partly present)
1. UDP <=> dUDP. Reaction R02018 (N564_00023, N564_00216), as in step 7 of module M00053.
2. dUDP <=> dUTP. Reaction R02331 (N564_00316), as in step 8 of module M00053.
3. dUTP => dUMP. Reaction R02100. No gene is listed for this step.
4. dUMP => dTMP. 5,10-Methylenetetrahydrofolate + dUMP + NADPH + H+ <=> Tetrahydrofolate + dTMP + NADP+ (R06613, EC 2.1.1.148). Catalysed by thymidylate synthase (FAD): N564_00025.
5. dTMP => dTDP. ATP + dTMP <=> ADP + dTDP (R02094, EC 2.7.4.9). Catalysed by dTMP kinase: N564_00745.
6. dTDP <=> dTTP. ATP + dTDP <=> ADP + dTTP (R02093, EC 2.7.4.6). Catalysed by nucleoside-diphosphate kinase: N564_00316.

## Adenine ribonucleotide degradation, AMP => Urate (module M00958, partly present)
1. AMP => IMP. Reaction R00181. No gene is listed for this step.
2. IMP => Inosine. IMP + H2O <=> Inosine + Orthophosphate (R01126, EC 3.1.3.5). Catalysed by 5'/3'-nucleotidase: N564_00277.
3. From the substrate of step 1: AMP => Adenosine. AMP + H2O <=> Adenosine + Orthophosphate (R00183, EC 3.1.3.5). Catalysed by 5'/3'-nucleotidase: N564_00277.
4. Adenosine => Inosine. Adenosine + H2O <=> Inosine + Ammonia (R01560, EC 3.5.4.4). Catalysed by purine-nucleoside/S-methyl-5'-thioadenosine phosphorylase / adenosine deaminase: N564_01179.
5. Inosine <=> Hypoxanthine. Inosine + Orthophosphate <=> Hypoxanthine + alpha-D-Ribose 1-phosphate (R01863, EC 2.4.2.1). Catalysed by purine-nucleoside/S-methyl-5'-thioadenosine phosphorylase / adenosine deaminase: N564_01179.
6. Hypoxanthine => Xanthine. Reaction R01768 or R01769. No gene is listed for this step.
7. Xanthine => Urate. Reaction R02103 or R02107. No gene is listed for this step.

## Guanine ribonucleotide degradation, GMP => Urate (module M00959, partly present)
1. GMP => Guanosine. GMP + H2O <=> Guanosine + Orthophosphate (R01227, EC 3.1.3.5). Catalysed by 5'/3'-nucleotidase: N564_00277.
2. Guanosine <=> Guanine. Guanosine + Orthophosphate <=> Guanine + alpha-D-Ribose 1-phosphate (R02147, EC 2.4.2.1). Catalysed by purine-nucleoside/S-methyl-5'-thioadenosine phosphorylase / adenosine deaminase: N564_01179.
3. Guanine => Xanthine. Reaction R01676. No gene is listed for this step.
4. Xanthine => Urate. Reaction R02103 or R02107. No gene is listed for this step.

## Further reactions
- Adenine <=> AMP. AMP + Diphosphate <=> Adenine + 5-Phospho-alpha-D-ribose 1-diphosphate (R00190, EC 2.4.2.7). Catalysed by adenine phosphoribosyltransferase: N564_00894.
- dGMP => Deoxyguanosine. dGMP + H2O <=> Deoxyguanosine + Orthophosphate (R01968, EC 3.1.3.5). Catalysed by 5'/3'-nucleotidase: N564_00277.
- Guanine => GMP. GMP + Diphosphate <=> Guanine + 5-Phospho-alpha-D-ribose 1-diphosphate (R01229, EC 2.4.2.22). Catalysed by xanthine phosphoribosyltransferase: N564_01366.
- dGMP <=> dGDP. ATP + dGMP <=> ADP + dGDP (R02090, EC 2.7.4.8). Catalysed by guanylate kinase: N564_01139.
- Uracil => UMP. UMP + Diphosphate <=> Uracil + 5-Phospho-alpha-D-ribose 1-diphosphate (R00966, EC 2.4.2.9). Catalysed by uracil phosphoribosyltransferase: N564_01304.
- UMP => Uridine. UMP + H2O <=> Uridine + Orthophosphate (R00963, EC 3.1.3.5). Catalysed by 5'/3'-nucleotidase: N564_00277.
- CMP => Cytidine. CMP + H2O <=> Cytidine + Orthophosphate (R00511, EC 3.1.3.5). Catalysed by 5'/3'-nucleotidase: N564_00277.
- dUMP => dUDP. ATP + dUMP <=> ADP + dUDP (R02098, EC 2.7.4.9). Catalysed by dTMP kinase: N564_00745.
- dUMP => Deoxyuridine. dUMP + H2O <=> Deoxyuridine + Orthophosphate (R02102, EC 3.1.3.5). Catalysed by 5'/3'-nucleotidase: N564_00277.
- dCMP => Deoxycytidine. dCMP + H2O <=> Deoxycytidine + Orthophosphate (R01664, EC 3.1.3.5). Catalysed by 5'/3'-nucleotidase: N564_00277.
- dCTP => dUTP. dCTP + H2O <=> dUTP + Ammonia (R02325, EC 3.5.4.13). Catalysed by dCTP deaminase: N564_01310.
- dTMP => Thymidine. dTMP + H2O <=> Thymidine + Orthophosphate (R01569, EC 3.1.3.5). Catalysed by 5'/3'-nucleotidase: N564_00277.
- dTTP => dTMP. dTTP + H2O <=> dTMP + Diphosphate (R11323, EC 3.6.1.-). Catalysed by nucleoside triphosphate pyrophosphatase: N564_00494.
- Adenosine <=> Adenine. Adenosine + Orthophosphate <=> Adenine + alpha-D-Ribose 1-phosphate (R01561, EC 2.4.2.1). Catalysed by purine-nucleoside/S-methyl-5'-thioadenosine phosphorylase / adenosine deaminase: N564_01179.
- Xanthine => Xanthosine 5'-phosphate. Xanthosine 5'-phosphate + Diphosphate <=> Xanthine + 5-Phospho-alpha-D-ribose 1-diphosphate (R02142, EC 2.4.2.22). Catalysed by xanthine phosphoribosyltransferase: N564_01366.
- Xanthosine 5'-phosphate => Xanthosine. Xanthosine 5'-phosphate + H2O <=> Xanthosine + Orthophosphate (R02719, EC 3.1.3.5). Catalysed by 5'/3'-nucleotidase: N564_00277.
- UTP => UMP. UTP + H2O <=> UMP + Diphosphate (R00662, EC 3.6.1.-). Catalysed by nucleoside triphosphate pyrophosphatase: N564_00494.
- CTP => CMP. CTP + H2O <=> CMP + Diphosphate (R00515, EC 3.6.1.-). Catalysed by nucleoside triphosphate pyrophosphatase: N564_00494.
- XTP => Xanthosine 5'-phosphate. XTP + H2O <=> Xanthosine 5'-phosphate + Diphosphate (R02720, EC 3.6.1.66). Catalysed by XTP/dITP diphosphohydrolase: N564_01370.
- dIDP <=> dITP. ATP + dIDP <=> ADP + dITP (R03530, EC 2.7.4.6). Catalysed by nucleoside-diphosphate kinase: N564_00316.
- dITP => 2'-Deoxyinosine 5'-phosphate. dITP + H2O <=> 2'-Deoxyinosine 5'-phosphate + Diphosphate (R03531, EC 3.6.1.66). Catalysed by XTP/dITP diphosphohydrolase: N564_01370.
- 2'-Deoxyinosine 5'-phosphate => Deoxyinosine. 2'-Deoxyinosine 5'-phosphate + H2O <=> Deoxyinosine + Orthophosphate (R12958, EC 3.1.3.5). Catalysed by 5'/3'-nucleotidase: N564_00277.
- IDP <=> ITP. ATP + IDP <=> ADP + ITP (R00722, EC 2.7.4.6). Catalysed by nucleoside-diphosphate kinase: N564_00316.
- dAMP <=> dADP. ATP + dAMP <=> ADP + dADP (R01547, EC 2.7.4.3). Catalysed by adenylate kinase: N564_00626.
- dAMP => Deoxyadenosine. dAMP + H2O <=> Deoxyadenosine + Orthophosphate (R02088, EC 3.1.3.5). Catalysed by 5'/3'-nucleotidase: N564_00277.

## Modules complete in this genome
- Adenine ribonucleotide biosynthesis, IMP => ADP,ATP (M00049)
- Guanine ribonucleotide biosynthesis, IMP => GDP,GTP (M00050)
- Pyrimidine ribonucleotide biosynthesis, UMP => UDP/UTP,CDP/CTP (M00052)
- Deoxyribonucleotide biosynthesis, ADP/GDP/CDP/UDP => dATP/dGTP/dCTP/dUTP (M00053)
